Tryptophan metabolism in Streptomyces coelicolor (strain ATCC BAA-471 / A3(2) / M145)
Subsystem of Path2Models BMID000000140248, a genome-scale metabolic model of Streptomyces coelicolor (strain ATCC BAA-471 / A3(2) / M145). It holds 17 reactions and 30 genes.
The model assigns no subsystems; reactions are grouped by the KEGG pathway of their KEGG reaction, so a group may be only a fragment of its pathway. Arrows are two-way because the pipeline did not curate directions.

reaction | equation | compartment | EC | gene rule | PMID
MNXR1863_i: (S)-3-Hydroxybutanoyl-CoA hydro-lyase | H2O + crotonoyl-CoA(4-) ⇌ (S)-3-hydroxybutanoyl-CoA(4-) | intracellular | 4.2.1.-, 4.2.1.116, 4.2.1.17, 4.2.1.55 | SCO4384 or SCO6732 | -
MNXR2899_i: (S)-3-Hydroxybutanoyl-CoA:NAD+ oxidoreductase | H(+) + NADH(2-) + acetoacetyl-CoA(4-) ⇌ (S)-3-hydroxybutanoyl-CoA(4-) + NAD(+) | intracellular | 1.1.1.157, 1.1.1.211, 1.1.1.35 | SCO6732 or SCO1591 or SCO3834 or SCO5385 | -
MNXR103_i: 2-oxoadipate dehydrogenase complex | CoA + 2-oxoadipate(2-) + NAD(+) ⇌ NADH(2-) + CO(2) + glutaryl-CoA(5-) | intracellular | 1.2.1.52, 1.2.4.2, 1.8.1.4, 2.3.1.61 | SCO5281 or MetaCyc_SCO5281_MONOMER | -
MNXR58248_i: Glutaryl-CoA:(acceptor) 2,3-oxidoreductase (decarboxylating) | CO(2) + crotonoyl-CoA(4-) + a reduced electron-transfer flavoprotein ⇌ Electron-transferring flavoprotein + glutaryl-CoA(5-) | intracellular | 1.3.8.6, 1.3.99.7 | SCO1750 | -
MNXR55825_i: 2-Amino-3-carboxymuconate semialdehyde carboxy-lyase | 2 H(+) + cis,cis-2-amino-3-(3-oxoprop-1-enyl)but-2-enedioate ⇌ CO(2) + 2-aminomuconic 6-semialdehyde | intracellular | 4.1.1.45 | SCO6305 | -
MNXR7538_i: L-tryptophan:oxygen 2-oxidoreductase (decarboxylating) | dioxygen + L-tryptophan zwitterion ⇌ CO(2) + H2O + indole-3-acetamide | intracellular | 1.13.12.3 | SCO1454 | -
MNXR55042_i: Indole-3-acetamide amidohydrolase | H2O + indole-3-acetamide ⇌ NH4(+) + indole-3-acetate | intracellular | 3.5.1.4 | SCO7601 | -
MNXR654_i: Indole-3-acetaldehyde:NAD+ oxidoreductase | H2O + indole-3-acetaldehyde + NAD(+) ⇌ 2 H(+) + NADH(2-) + indole-3-acetate | intracellular | 1.2.1.3 | SCO1174 or SCO1706 or SCO3420 or SCO4913 or SCO5679 | -
MNXR275_i: 5-Hydroxyindoleacetaldehyde:NAD+ oxidoreductase | 2 H(+) + NADH(2-) + (5-hydroxyindol-3-yl)acetate ⇌ (5-hydroxyindol-3-yl)acetaldehyde + H2O + NAD(+) | intracellular | 1.2.1.3 | SCO1174 or SCO1706 or SCO3420 or SCO4913 or SCO5679 | -
MNXR274_i: 5-hydroxyindoleacetaldehyde:oxygen oxidoreductase | H(+) + (5-hydroxyindol-3-yl)acetate + hydrogen peroxide ⇌ (5-hydroxyindol-3-yl)acetaldehyde + H2O + dioxygen | intracellular | 1.2.3.1 | SCO1174 or SCO1706 or SCO3420 or SCO4913 or SCO5679 | -
MNXR46091_i: R02670 | 2 H(+) + 2 hydrogen peroxide + 2 superoxide + Cinnavalininate ⇌ 2 3-hydroxyanthranilate + 4 dioxygen | intracellular | 1.11.1.21, 1.11.1.6 | SCO0379 or SCO0666 or SCO6204 or SCO7590 or SCO0560 | -
MNXR2978_i: 3-Hydroxy-L-kynurenine hydrolase | H2O + 3-hydroxy-L-kynurenine zwitterion ⇌ H(+) + L-alanine zwitterion + 3-hydroxyanthranilate | intracellular | 3.7.1.3 | SCO3645 | -
MNXR3226_i: Formylkynurenine hydrolase | H(+) + N-formylanthranilate + L-alanine zwitterion ⇌ N-formyl-L-kynurenine zwitterion + H2O | intracellular | 3.7.1.3 | SCO3645 | -
MNXR5138_i: L-tryptophan:oxygen 2,3-oxidoreductase (decyclizing) | dioxygen + L-tryptophan zwitterion ⇌ N-formyl-L-kynurenine zwitterion | intracellular | 1.13.11.11, 1.13.11.52 | SCO3646 | -
MNXR3184_i: L-Kynurenine hydrolase | H2O + L-kynurenine zwitterion ⇌ H(+) + anthranilate + L-alanine zwitterion | intracellular | 3.7.1.3 | SCO3645 | -
MNXR21194_i: substrate,reduced-flaboprotein:oxygen oxidoreductase (RH-hydroxylating or -epoxidizing) | H2O + an oxidized flavoprotein + 6-hydroxymelatonin ⇌ melatonin + a reduced flavoprotein + dioxygen | intracellular | 1.14.14.1 | SCO0801 or SCO3636 | -
MNXR341_i: Acetyl-CoA:acetyl-CoA C-acetyltransferase | CoA + acetoacetyl-CoA(4-) ⇌ 2 acetyl-CoA(4-) | intracellular | 2.3.1.16, 2.3.1.9 | SCO3079 or SCO4502 or SCO5399 or SCO6731 or SCO6788 | -

Genes: SCO6732, SCO1591, SCO3834, SCO5385, SCO4384, SCO3079, SCO4502, SCO5399, SCO6731, SCO6788, SCO1750, SCO0379, SCO0666, SCO6204, SCO7590, SCO0560, SCO0801, SCO3636, SCO5281, MetaCyc_SCO5281_MONOMER, SCO6305, SCO3645, SCO3646, SCO1454, SCO1174, SCO1706, SCO3420, SCO4913, SCO5679, SCO7601